# Cardiolipin Biosynthesis CL(i-12:0/16:0/18:0/21:0) (SMP0686019)

Organism: Rattus norvegicus
Category: Metabolite Pathway / Metabolic
Propagated by homology from SMP0235178

## Summary
Cardiolipin (CL) is an important component of the inner mitochondrial membrane where it constitutes about 20% of the total lipid composition. It is essential for the optimal function of numerous enzymes that are involved in mitochondrial energy metabolism (Wikipedia). Cardiolipin biosynthesis occurs mainly in the mitochondria, but there also exists an alternative synthesis route for CDP-diacylglycerol that takes place in the endoplasmic reticulum. This second route may supplement this pathway. All membrane-localized enzymes are coloured dark green in the image. First, dihydroxyacetone phosphate (or glycerone phosphate) from glycolysis is used by the cytosolic enzyme glycerol-3-phosphate dehydrogenase [NAD(+)] to synthesize sn-glycerol 3-phosphate. Second, the mitochondrial outer membrane enzyme glycerol-3-phosphate acyltransferase esterifies an acyl-group to the sn-1 position of sn-glycerol 3-phosphate to form 1-acyl-sn-glycerol 3-phosphate (lysophosphatidic acid or LPA). Third, the enzyme 1-acyl-sn-glycerol-3-phosphate acyltransferase converts LPA into phosphatidic acid (PA or 1,2-diacyl-sn-glycerol 3-phosphate) by esterifying an acyl-group to the sn-2 position of the glycerol backbone. PA is then transferred to the inner mitochondrial membrane to continue cardiolipin synthesis. Fourth, magnesium-dependent phosphatidate cytidylyltransferase catalyzes the conversion of PA into CDP-diacylglycerol. Fifth, CDP-diacylglycerol--glycerol-3-phosphate 3-phosphatidyltransferase synthesizes phosphatidylglycerophosphate (PGP). Sixth, phosphatidylglycerophosphatase and protein-tyrosine phosphatase dephosphorylates PGP to form phosphatidylglycerol (PG). Last, cardiolipin synthase catalyzes the synthesis of cardiolipin by transferring a phosphatidyl group from a second CDP-diacylglycerol to PG. It requires a divalent metal cation cofactor.

## References
PMID 15057822, PMID 22673903, PMID 15489334, PMID 15632090